# Glutathione metabolism - Alteromonas mediterranea MED64
KEGG pathway amag00480
Organism: Alteromonas mediterranea MED64 (Prokaryotes > Bacteria > other Gammaproteobacteria > Alteromonas)
Projected from a reference pathway through KEGG orthologs, so not all of it need apply to this organism.
Class: Metabolism > Metabolism of other amino acids

Glutathione biosynthesis, glutamate => glutathione (module M00118, complete in this genome)
Step 1: L-Glutamate => gamma-L-Glutamyl-L-cysteine. ATP + L-Glutamate + L-Cysteine <=> ADP + Orthophosphate + gamma-L-Glutamyl-L-cysteine (R00894, EC 6.3.2.2). Catalysed by glutamate---cysteine ligase: I533_05995.
Step 2: gamma-L-Glutamyl-L-cysteine => Glutathione. ATP + gamma-L-Glutamyl-L-cysteine + Glycine <=> ADP + Orthophosphate + Glutathione (R00497, EC 6.3.2.3). Catalysed by glutathione synthase: I533_14385.

Further reactions
  5-Oxoproline => L-Glutamate. ATP + 5-Oxoproline + 2 H2O <=> ADP + Orthophosphate + L-Glutamate (R00251, EC 3.5.2.9). Catalysed by 5-oxoprolinase (ATP-hydrolysing) subunit A: I533_10935.
  NADPH + Glutathione disulfide => NADP+ + Glutathione. 2 Glutathione + NADP+ <=> Glutathione disulfide + NADPH + H+ (R00115, EC 1.8.1.7). Catalysed by glutathione reductase (NADPH): I533_17045.
  Glutathione => Glutathione disulfide. Hydrogen peroxide + 2 Glutathione <=> Glutathione disulfide + 2 H2O (R00274, EC 1.11.1.9). Catalysed by glutathione peroxidase: I533_09595, I533_10750.
  Glutathione => Cys-Gly + L-Glutamate. Glutathione + H2O <=> Cys-Gly + L-Glutamate (R00494, EC 3.4.19.13). Catalysed by gamma-glutamyltranspeptidase / glutathione hydrolase: I533_02090, I533_02625, I533_10730.
  Cys-Gly => Glycine + L-Cysteine. Cys-Gly + H2O <=> L-Cysteine + Glycine (R00899, EC 3.4.11.1, 3.4.11.2, 3.4.11.23). Catalysed by leucyl aminopeptidase: I533_15070, I533_15485; aminopeptidase N: pepN (I533_09940); PepB aminopeptidase: I533_17265.
  Glutathione + L-Amino acid => (5-L-Glutamyl)-L-amino acid + Cys-Gly. Glutathione + L-Amino acid <=> Cys-Gly + (5-L-Glutamyl)-L-amino acid (R01262, EC 2.3.2.2). Catalysed by gamma-glutamyltranspeptidase / glutathione hydrolase: I533_02090, I533_02625, I533_10730.
  RX + Glutathione => R-S-Glutathione. RX + Glutathione <=> Halide + R-S-Glutathione (R03522, EC 2.5.1.18). Catalysed by glutathione S-transferase: I533_00875, I533_14450, I533_14895.
  R-S-Glutathione => R-S-Cysteinylglycine + L-Glutamate. R-S-Glutathione + H2O <=> R-S-Cysteinylglycine + L-Glutamate (R03916, EC 2.3.2.2). Catalysed by gamma-glutamyltranspeptidase / glutathione hydrolase: I533_02090, I533_02625, I533_10730.
  R-S-Cysteinylglycine => S-Substituted L-cysteine + Glycine. R-S-Cysteinylglycine + H2O <=> S-Substituted L-cysteine + Glycine (R04951, EC 3.4.11.1, 3.4.11.2, 3.4.11.23). Catalysed by leucyl aminopeptidase: I533_15070, I533_15485; aminopeptidase N: pepN; PepB aminopeptidase: I533_17265.
  Glutathione => Glutathione disulfide. 2 Glutathione + ROOH <=> Glutathione disulfide + H2O + ROH (R12578, EC 1.11.1.27). Catalysed by glutathione-dependent peroxiredoxin: I533_14315; glutaredoxin/glutathione-dependent peroxiredoxin: I533_00720.
  NADP+ => NADPH. Isocitrate + NADP+ <=> 2-Oxoglutarate + CO2 + NADPH + H+ (R00267, EC 1.1.1.42). Catalysed by isocitrate dehydrogenase: I533_08900.
  NADP+ => NADPH. 6-Phospho-D-gluconate + NADP+ <=> D-Ribulose 5-phosphate + CO2 + NADPH + H+ (R01528, EC 1.1.1.44). Catalysed by 6-phosphogluconate dehydrogenase: I533_11455.
  NADP+ => NADPH. beta-D-Glucose 6-phosphate + NADP+ <=> D-Glucono-1,5-lactone 6-phosphate + NADPH + H+ (R02736, EC 1.1.1.363, 1.1.1.49). Catalysed by glucose-6-phosphate 1-dehydrogenase: I533_11505, I533_11585, I533_19220.

Modules complete in this genome
  Glutathione biosynthesis, glutamate => glutathione (M00118)
